Pathway: Microbial metabolism in diverse environments - Bosea sp. PAMC 26642 (part 1 of 3)
KEGG pathway bop01120
Organism: Bosea sp. PAMC 26642 (Prokaryotes > Bacteria > Alphaproteobacteria > Allobosea)
Genes are placed on KEGG's reference pathway by orthology. The organism may not use every step.
Class: Pathway map

Pentose phosphate pathway, non-oxidative phase, fructose-6P => ribose-5P (module M00007, complete in this genome)
1) D-Fructose 6-phosphate + D-Glyceraldehyde 3-phosphate <=> D-Erythrose 4-phosphate + D-Xylulose 5-phosphate (R01067, EC 2.2.1.1). Catalysed by transketolase: AXW83_13880.
2) D-Erythrose 4-phosphate + D-Fructose 6-phosphate <=> Sedoheptulose 7-phosphate + D-Glyceraldehyde 3-phosphate. Sedoheptulose 7-phosphate + D-Glyceraldehyde 3-phosphate <=> D-Erythrose 4-phosphate + D-Fructose 6-phosphate (R08575, EC 2.2.1.2). Catalysed by transaldolase: AXW83_25140.
3) Sedoheptulose 7-phosphate + D-Glyceraldehyde 3-phosphate <=> D-Ribose 5-phosphate + D-Xylulose 5-phosphate (R01641, EC 2.2.1.1). Catalysed by transketolase: AXW83_13880.
4) D-Xylulose 5-phosphate <=> D-Ribulose 5-phosphate. D-Ribulose 5-phosphate <=> D-Xylulose 5-phosphate (R01529, EC 5.1.3.1). Catalysed by ribulose-phosphate 3-epimerase: AXW83_09480.
5) D-Ribulose 5-phosphate <=> D-Ribose 5-phosphate. D-Ribose 5-phosphate <=> D-Ribulose 5-phosphate (R01056, EC 5.3.1.6). Catalysed by ribose 5-phosphate isomerase A: AXW83_02485; ribose 5-phosphate isomerase B: AXW83_13055.

Entner-Doudoroff pathway, glucose-6P => glyceraldehyde-3P + pyruvate (module M00008, complete in this genome)
1) beta-D-Glucose 6-phosphate <=> D-Glucono-1,5-lactone 6-phosphate. beta-D-Glucose 6-phosphate + NADP+ <=> D-Glucono-1,5-lactone 6-phosphate + NADPH + H+ (R02736, EC 1.1.1.363, 1.1.1.49). Catalysed by glucose-6-phosphate 1-dehydrogenase: AXW83_26110.
2) D-Glucono-1,5-lactone 6-phosphate <=> 6-Phospho-D-gluconate. D-Glucono-1,5-lactone 6-phosphate + H2O <=> 6-Phospho-D-gluconate (R02035, EC 3.1.1.31). Catalysed by 6-phosphogluconolactonase: AXW83_26115; 6-phosphogluconolactonase: AXW83_03325.
3) 6-Phospho-D-gluconate <=> 2-Dehydro-3-deoxy-6-phospho-D-gluconate. 6-Phospho-D-gluconate <=> 2-Dehydro-3-deoxy-6-phospho-D-gluconate + H2O (R02036, EC 4.2.1.12). Catalysed by phosphogluconate dehydratase: AXW83_06740.
4) 2-Dehydro-3-deoxy-6-phospho-D-gluconate <=> D-Glyceraldehyde 3-phosphate + Pyruvate (R05605, EC 4.1.2.14). Catalysed by 2-dehydro-3-deoxyphosphogluconate aldolase / (4S)-4-hydroxy-2-oxoglutarate aldolase: AXW83_26120.

Assimilatory nitrate reduction, nitrate => ammonia (module M00531, complete in this genome)
1) Nitrate <=> Nitrite. Nitrite + Acceptor + H2O <=> Nitrate + Reduced acceptor (R00798, EC 1.7.99.-). Catalysed by assimilatory nitrate reductase catalytic subunit: AXW83_02195.
2) Nitrite <=> Ammonia. Ammonia + 2 H2O + 6 Oxidized ferredoxin <=> Nitrite + 6 Reduced ferredoxin + 6 H+ (R00790, EC 1.7.7.1). Catalysed by ferredoxin-nitrite reductase: nirA (AXW83_02210). Alternatively: Ammonia + 3 NAD+ + 2 H2O <=> Nitrite + 3 NADH + 3 H+ (R00787, EC 1.7.1.4). Catalysed by nitrite reductase [NAD(P)H] large subunit: AXW83_02190. Alternatively: Ammonia + 3 NADP+ + 2 H2O <=> Nitrite + 3 NADPH + 3 H+ (R00789, EC 1.7.1.4). Catalysed by nitrite reductase [NAD(P)H] large subunit: AXW83_02190.

Phosphate acetyltransferase-acetate kinase pathway, acetyl-CoA => acetate (module M00579, complete in this genome)
1) Acetyl-CoA <=> Acetyl phosphate. Acetyl-CoA + Orthophosphate <=> CoA + Acetyl phosphate (R00230, EC 2.3.1.8). Catalysed by phosphate acetyltransferase: AXW83_04680, AXW83_21195.
2) Acetyl phosphate <=> Acetate. ATP + Acetate <=> ADP + Acetyl phosphate (R00315, EC 2.7.2.1). Catalysed by acetate kinase: AXW83_04675, AXW83_21190.

CAM (Crassulacean acid metabolism), dark (module M00168, complete in this genome)
1) Phosphoenolpyruvate + CO2 <=> Oxaloacetate. Orthophosphate + Oxaloacetate <=> H2O + Phosphoenolpyruvate + CO2 (R00345, EC 4.1.1.31). Catalysed by phosphoenolpyruvate carboxylase: AXW83_09230.
2) Oxaloacetate <=> (S)-Malate. (S)-Malate + NAD+ <=> Oxaloacetate + NADH + H+ (R00342, EC 1.1.1.37). Catalysed by malate dehydrogenase: AXW83_16085.

CAM (Crassulacean acid metabolism), light (module M00169, complete in this genome)
1) (S)-Malate <=> Pyruvate + CO2. (S)-Malate + NADP+ <=> Pyruvate + CO2 + NADPH + H+ (R00216, EC 1.1.1.40). Catalysed by malate dehydrogenase (oxaloacetate-decarboxylating)(NADP+): AXW83_01785, AXW83_20895.
2) Pyruvate <=> Phosphoenolpyruvate. ATP + Pyruvate + Orthophosphate <=> AMP + Phosphoenolpyruvate + Diphosphate (R00206, EC 2.7.9.1). Catalysed by pyruvate, orthophosphate dikinase: AXW83_01005, AXW83_04645.

Ethylmalonyl pathway (module M00373, partly present)
1) Acetyl-CoA <=> Acetoacetyl-CoA. 2 Acetyl-CoA <=> CoA + Acetoacetyl-CoA (R00238, EC 2.3.1.9). Catalysed by acetyl-CoA C-acetyltransferase: AXW83_00055, AXW83_14175, AXW83_14360, AXW83_15345, AXW83_16315.
2) Acetoacetyl-CoA <=> (R)-3-Hydroxybutanoyl-CoA. (R)-3-Hydroxybutanoyl-CoA + NADP+ <=> Acetoacetyl-CoA + NADPH + H+ (R01977, EC 1.1.1.36). Catalysed by acetoacetyl-CoA reductase: AXW83_16325.
3) (R)-3-Hydroxybutanoyl-CoA <=> Crotonoyl-CoA. (R)-3-Hydroxybutanoyl-CoA <=> Crotonoyl-CoA + H2O (R03027, EC 4.2.1.55). Catalysed by 3-hydroxybutyryl-CoA dehydratase: AXW83_00110.
4) Crotonoyl-CoA <=> (2S)-Ethylmalonyl-CoA. (2S)-Ethylmalonyl-CoA + NADP+ <=> Crotonoyl-CoA + CO2 + NADPH + H+ (R09291, EC 1.3.1.85). Catalysed by crotonyl-CoA carboxylase/reductase: AXW83_03430.
5) (2S)-Ethylmalonyl-CoA <=> (2R)-Ethylmalonyl-CoA (R09979, EC 5.1.99.1). Catalysed by methylmalonyl-CoA/ethylmalonyl-CoA epimerase: AXW83_06840.
6) (2R)-Ethylmalonyl-CoA <=> (2S)-Methylsuccinyl-CoA (R09292, EC 5.4.99.63). Catalysed by ethylmalonyl-CoA mutase: AXW83_14150.
7) (2S)-Methylsuccinyl-CoA <=> 2-Methylfumaryl-CoA. (2S)-Methylsuccinyl-CoA + Electron-transferring flavoprotein <=> 2-Methylfumaryl-CoA + Reduced electron-transferring flavoprotein (R09293, EC 1.3.8.12). Catalysed by (2S)-methylsuccinyl-CoA dehydrogenase: AXW83_03455.
8) 2-Methylfumaryl-CoA <=> L-erythro-3-Methylmalyl-CoA. L-erythro-3-Methylmalyl-CoA <=> 2-Methylfumaryl-CoA + H2O (R05076, EC 4.2.1.148). Catalysed by 2-methylfumaryl-CoA hydratase: AXW83_18685.
9) L-erythro-3-Methylmalyl-CoA <=> Propanoyl-CoA + Glyoxylate. Propanoyl-CoA + Glyoxylate <=> L-erythro-3-Methylmalyl-CoA (R00934, EC 4.1.3.24). Catalysed by malyl-CoA/(S)-citramalyl-CoA lyase: AXW83_07320.
10) Glyoxylate <=> L-Malyl-CoA. L-Malyl-CoA <=> Acetyl-CoA + Glyoxylate (R00473, EC 4.1.3.24). Catalysed by malyl-CoA/(S)-citramalyl-CoA lyase: AXW83_07320.
11) L-Malyl-CoA <=> (S)-Malate. Reaction R10612. No gene is listed for this step.
12) From the product of step 9: Propanoyl-CoA <=> (S)-Methylmalonyl-CoA. ATP + Propanoyl-CoA + HCO3- <=> ADP + Orthophosphate + (S)-Methylmalonyl-CoA (R01859, EC 6.4.1.3). Catalysed by propionyl-CoA carboxylase alpha subunit: AXW83_24840; propionyl-CoA carboxylase beta subunit: AXW83_09575.
13) (S)-Methylmalonyl-CoA <=> (R)-Methylmalonyl-CoA. (R)-Methylmalonyl-CoA <=> (S)-Methylmalonyl-CoA (R02765, EC 5.1.99.1). Catalysed by methylmalonyl-CoA/ethylmalonyl-CoA epimerase: AXW83_06840.
14) (R)-Methylmalonyl-CoA <=> Succinyl-CoA (R00833, EC 5.4.99.2). Catalysed by methylmalonyl-CoA mutase: AXW83_01875, AXW83_01900.

3-Hydroxypropionate bi-cycle (module M00376, partly present)
1) Acetyl-CoA <=> Malonyl-CoA. ATP + Acetyl-CoA + HCO3- <=> ADP + Orthophosphate + Malonyl-CoA (R00742, EC 6.4.1.2). Catalysed by acetyl-CoA carboxylase, biotin carboxylase subunit: AXW83_08115; acetyl-CoA carboxylase carboxyl transferase subunit alpha: AXW83_14590; acetyl-CoA carboxylase carboxyl transferase subunit beta: AXW83_20430; acetyl-CoA carboxylase biotin carboxyl carrier protein: AXW83_08110.
2) Malonyl-CoA <=> 3-Oxopropanoate. Reaction R00740. No gene is listed for this step.
3) 3-Oxopropanoate <=> 3-Hydroxypropanoate. Reaction R09289. No gene is listed for this step.
4) 3-Hydroxypropanoate <=> 3-Hydroxypropionyl-CoA. Reaction R09286. No gene is listed for this step.
5) 3-Hydroxypropionyl-CoA <=> Propenoyl-CoA. 3-Hydroxypropionyl-CoA <=> Propenoyl-CoA + H2O (R03045, EC 4.2.1.17). Catalysed by enoyl-CoA hydratase: AXW83_20510; 3-hydroxyacyl-CoA dehydrogenase / enoyl-CoA hydratase / 3-hydroxybutyryl-CoA epimerase: AXW83_00060.
6) Propenoyl-CoA <=> Propanoyl-CoA. Propanoyl-CoA + NADP+ <=> Propenoyl-CoA + NADPH + H+ (R00919, EC 1.3.1.-). Catalysed by acrylyl-CoA reductase (NADPH): AXW83_01075.
7) Propanoyl-CoA <=> (S)-Methylmalonyl-CoA. Reaction R01859 (AXW83_24840, AXW83_09575), as in step 12 of module M00373.
8) (S)-Methylmalonyl-CoA <=> (R)-Methylmalonyl-CoA. Reaction R02765 (AXW83_06840), as in step 13 of module M00373.
9) (R)-Methylmalonyl-CoA <=> Succinyl-CoA. Reaction R00833 (AXW83_01875, AXW83_01900), as in step 14 of module M00373.
10) Succinyl-CoA <=> Succinate. Reaction R00406. No gene is listed for this step.
11) Succinate <=> Fumarate. Quinone + Succinate <=> Hydroquinone + Fumarate (R02164, EC 1.3.5.1). Catalysed by succinate dehydrogenase flavoprotein subunit: AXW83_18700; succinate dehydrogenase iron-sulfur subunit: AXW83_18710; succinate dehydrogenase cytochrome b subunit: AXW83_18690; succinate dehydrogenase membrane anchor subunit: AXW83_18695.
12) Fumarate <=> (S)-Malate. (S)-Malate <=> Fumarate + H2O (R01082, EC 4.2.1.2). Catalysed by fumarate hydratase, class I: AXW83_25005; fumarate hydratase, class II: AXW83_10180.
13) (S)-Malate <=> L-Malyl-CoA. Reaction R00406. No gene is listed for this step.
14) L-Malyl-CoA <=> Acetyl-CoA + Glyoxylate. Reaction R00473 (AXW83_07320), as in step 10 of module M00373.
15) From the product of step 6: Propanoyl-CoA <=> L-erythro-3-Methylmalyl-CoA. Reaction R00934 (AXW83_07320), as in step 9 of module M00373.
16) L-erythro-3-Methylmalyl-CoA <=> 2-Methylfumaryl-CoA. Reaction R05076 (AXW83_18685), as in step 8 of module M00373.
17) 2-Methylfumaryl-CoA <=> 3-Methylfumaryl-CoA. Reaction R09283. No gene is listed for this step.
18) 3-Methylfumaryl-CoA <=> (3S)-Citramalyl-CoA. Reaction R09282. No gene is listed for this step.
19) (3S)-Citramalyl-CoA <=> Acetyl-CoA + Pyruvate (R00237, EC 4.1.3.25). Catalysed by malyl-CoA/(S)-citramalyl-CoA lyase: AXW83_07320.

Reductive pentose phosphate cycle (Calvin cycle) (module M00165, partly present)
1) CO2 + D-Ribulose 1,5-bisphosphate <=> 3-Phospho-D-glycerate. Reaction R00024. No gene is listed for this step.
2) 3-Phospho-D-glycerate <=> 3-Phospho-D-glyceroyl phosphate. ATP + 3-Phospho-D-glycerate <=> ADP + 3-Phospho-D-glyceroyl phosphate (R01512, EC 2.7.2.3). Catalysed by phosphoglycerate kinase: pgk (AXW83_13895).
3) 3-Phospho-D-glyceroyl phosphate <=> D-Glyceraldehyde 3-phosphate. D-Glyceraldehyde 3-phosphate + Orthophosphate + NAD+ <=> 3-Phospho-D-glyceroyl phosphate + NADH + H+ (R01061, EC 1.2.1.12). Catalysed by glyceraldehyde 3-phosphate dehydrogenase (phosphorylating): gapA (AXW83_13885).
4) D-Glyceraldehyde 3-phosphate <=> Glycerone phosphate (R01015, EC 5.3.1.1). Catalysed by triosephosphate isomerase (TIM): AXW83_07200.
5) D-Glyceraldehyde 3-phosphate + Glycerone phosphate <=> D-Fructose 1,6-bisphosphate. D-Fructose 1,6-bisphosphate <=> Glycerone phosphate + D-Glyceraldehyde 3-phosphate (R01068, EC 4.1.2.13). Catalysed by fructose-bisphosphate aldolase, class II: AXW83_13905, AXW83_23765.
6) D-Fructose 1,6-bisphosphate <=> D-Fructose 6-phosphate. D-Fructose 1,6-bisphosphate + H2O <=> D-Fructose 6-phosphate + Orthophosphate (R00762, EC 3.1.3.11). Catalysed by fructose-1,6-bisphosphatase II / sedoheptulose-1,7-bisphosphatase: glpX (AXW83_04025).
7) D-Fructose 6-phosphate + D-Glyceraldehyde 3-phosphate <=> D-Erythrose 4-phosphate + D-Xylulose 5-phosphate. Reaction R01067 (AXW83_13880), as in step 1 of module M00007.
8) D-Erythrose 4-phosphate + Glycerone phosphate <=> Sedoheptulose 1,7-bisphosphate. Sedoheptulose 1,7-bisphosphate <=> Glycerone phosphate + D-Erythrose 4-phosphate (R01829, EC 4.1.2.13). Catalysed by fructose-bisphosphate aldolase, class II: AXW83_13905, AXW83_23765.
9) From the product of step 7: D-Erythrose 4-phosphate + D-Fructose 6-phosphate <=> Sedoheptulose 7-phosphate + D-Glyceraldehyde 3-phosphate. Reaction R08575 (AXW83_25140), as in step 2 of module M00007.
10) From the product of step 8: Sedoheptulose 1,7-bisphosphate <=> Sedoheptulose 7-phosphate. Sedoheptulose 1,7-bisphosphate + H2O <=> Sedoheptulose 7-phosphate + Orthophosphate (R01845, EC 3.1.3.11, 3.1.3.37). Catalysed by fructose-1,6-bisphosphatase II / sedoheptulose-1,7-bisphosphatase: glpX.
11) Sedoheptulose 7-phosphate + D-Glyceraldehyde 3-phosphate <=> D-Ribose 5-phosphate + D-Xylulose 5-phosphate. Reaction R01641 (AXW83_13880), as in step 3 of module M00007.
12) D-Ribose 5-phosphate <=> D-Ribulose 5-phosphate. Reaction R01056 (AXW83_02485, AXW83_13055), as in step 5 of module M00007.
13) From the product of step 11: D-Xylulose 5-phosphate <=> D-Ribulose 5-phosphate. Reaction R01529 (AXW83_09480), as in step 4 of module M00007.
14) D-Ribulose 5-phosphate <=> D-Ribulose 1,5-bisphosphate. Reaction R01523. No gene is listed for this step.

Reductive citrate cycle (Arnon-Buchanan cycle) (module M00173, partly present)
1) Acetyl-CoA <=> Pyruvate. 2 Reduced ferredoxin + Acetyl-CoA + CO2 + 2 H+ <=> 2 Oxidized ferredoxin + Pyruvate + CoA (R01196, EC 1.2.7.1). Catalysed by pyruvate-ferredoxin/flavodoxin oxidoreductase: AXW83_04655. Alternatively: Pyruvate + CoA + Oxidized flavodoxin <=> Acetyl-CoA + CO2 + Reduced flavodoxin (R10866, EC 1.2.8.1). Catalysed by pyruvate-ferredoxin/flavodoxin oxidoreductase: AXW83_04655.
2) Pyruvate <=> Phosphoenolpyruvate. Reaction R00206 (AXW83_01005, AXW83_04645), as in step 2 of module M00169.
3) Phosphoenolpyruvate <=> Oxaloacetate. Reaction R00345 (AXW83_09230), as in step 1 of module M00168.
4) Oxaloacetate <=> (S)-Malate. Reaction R00342 (AXW83_16085), as in step 2 of module M00168.
5) (S)-Malate <=> Fumarate. Reaction R01082 (AXW83_25005, AXW83_10180), as in step 12 of module M00376.
6) Fumarate <=> Succinate. Reaction R02164 (AXW83_18700, AXW83_18710, AXW83_18690, AXW83_18695), as in step 11 of module M00376.
7) Succinate <=> Succinyl-CoA. ATP + Succinate + CoA <=> ADP + Orthophosphate + Succinyl-CoA (R00405, EC 6.2.1.5). Catalysed by succinyl-CoA synthetase alpha subunit: AXW83_16095; succinyl-CoA synthetase beta subunit: sucC (AXW83_16090).
8) Succinyl-CoA <=> 2-Oxoglutarate. Reaction R01197. No gene is listed for this step.
9) 2-Oxoglutarate <=> Isocitrate. Isocitrate + NADP+ <=> 2-Oxoglutarate + CO2 + NADPH + H+ (R00267, EC 1.1.1.42). Catalysed by isocitrate dehydrogenase: AXW83_09715.
10) Isocitrate <=> cis-Aconitate. Isocitrate <=> cis-Aconitate + H2O (R01900, EC 4.2.1.3). Catalysed by aconitate hydratase: AXW83_19025.
11) cis-Aconitate <=> Citrate. Citrate <=> cis-Aconitate + H2O (R01325, EC 4.2.1.3). Catalysed by aconitate hydratase: AXW83_19025.
12) Citrate <=> (3S)-Citryl-CoA. Reaction R01322. No gene is listed for this step.
13) (3S)-Citryl-CoA <=> Oxaloacetate + Acetyl-CoA. Reaction R00354. No gene is listed for this step.

Pentose phosphate pathway (Pentose phosphate cycle) (module M00004, partly present)
1) beta-D-Glucose 6-phosphate <=> D-Glucono-1,5-lactone 6-phosphate. Reaction R02736 (AXW83_26110), as in step 1 of module M00008. Alternatively: beta-D-Glucose 6-phosphate + NAD+ <=> D-Glucono-1,5-lactone 6-phosphate + NADH + H+ (R10907, EC 1.1.1.363). Catalysed by glucose-6-phosphate 1-dehydrogenase: AXW83_26110.
2) D-Glucono-1,5-lactone 6-phosphate <=> 6-Phospho-D-gluconate. Reaction R02035 (AXW83_26115, AXW83_03325), as in step 2 of module M00008.
3) 6-Phospho-D-gluconate <=> D-Ribulose 5-phosphate. Reaction R01528 or R10221. No gene is listed for this step.
4) D-Ribulose 5-phosphate <=> D-Xylulose 5-phosphate. Reaction R01529 (AXW83_09480), as in step 4 of module M00007.
5) From the product of step 3: D-Ribulose 5-phosphate <=> D-Ribose 5-phosphate. Reaction R01056 (AXW83_02485, AXW83_13055), as in step 5 of module M00007.
6) D-Ribose 5-phosphate + D-Xylulose 5-phosphate <=> Sedoheptulose 7-phosphate + D-Glyceraldehyde 3-phosphate. Reaction R01641 (AXW83_13880), as in step 3 of module M00007.
7) Sedoheptulose 7-phosphate + D-Glyceraldehyde 3-phosphate <=> D-Erythrose 4-phosphate + D-Fructose 6-phosphate. Reaction R08575 (AXW83_25140), as in step 2 of module M00007.
8) D-Erythrose 4-phosphate + D-Xylulose 5-phosphate <=> D-Fructose 6-phosphate + D-Glyceraldehyde 3-phosphate. Reaction R01067 (AXW83_13880), as in step 1 of module M00007.
9) D-Fructose 6-phosphate <=> alpha-D-Glucose 6-phosphate. alpha-D-Glucose 6-phosphate <=> D-Fructose 6-phosphate (R13199, EC 5.3.1.9). Catalysed by glucose-6-phosphate isomerase: AXW83_00145.
10) alpha-D-Glucose 6-phosphate <=> beta-D-Glucose 6-phosphate (R02739, EC 5.3.1.9). Catalysed by glucose-6-phosphate isomerase: AXW83_00145.

Formaldehyde assimilation, serine pathway (module M00346, partly present)
1) Glycine <=> L-Serine. 5,10-Methylenetetrahydrofolate + Glycine + H2O <=> Tetrahydrofolate + L-Serine (R00945, EC 2.1.2.1). Catalysed by glycine hydroxymethyltransferase: glyA (AXW83_03745), AXW83_09155.
2) L-Serine <=> Hydroxypyruvate. L-Serine + Glyoxylate <=> Hydroxypyruvate + Glycine (R00588, EC 2.6.1.45). Catalysed by alanine-glyoxylate transaminase / serine-glyoxylate transaminase / serine-pyruvate transaminase: AXW83_13620.
3) Hydroxypyruvate <=> D-Glycerate. D-Glycerate + NAD+ <=> Hydroxypyruvate + NADH + H+ (R01388, EC 1.1.1.26, 1.1.1.81). Catalysed by glyoxylate reductase: AXW83_24660; glyoxylate/hydroxypyruvate reductase: AXW83_01555, AXW83_12345, AXW83_14790.
4) D-Glycerate <=> 2-Phospho-D-glycerate. D-Glycerate + ATP <=> 2-Phospho-D-glycerate + ADP (R08572, EC 2.7.1.165). Catalysed by glycerate 2-kinase: AXW83_16790.
5) 2-Phospho-D-glycerate <=> Phosphoenolpyruvate. 2-Phospho-D-glycerate <=> Phosphoenolpyruvate + H2O (R00658, EC 4.2.1.11). Catalysed by enolase 1/2/3: eno (AXW83_05915).
6) Phosphoenolpyruvate <=> Oxaloacetate. Reaction R00345 (AXW83_09230), as in step 1 of module M00168.
7) Oxaloacetate <=> (S)-Malate. Reaction R00342 (AXW83_16085), as in step 2 of module M00168.
8) (S)-Malate <=> L-Malyl-CoA. Reaction R01256. No gene is listed for this step.
9) L-Malyl-CoA <=> Glyoxylate. Reaction R00473 (AXW83_07320), as in step 10 of module M00373.
10) Glyoxylate <=> Glycine. Reaction R00588 (AXW83_13620), as in step 2 of module M00346.

Assimilatory sulfate reduction, sulfate => H2S (module M00176, partly present)
1) Sulfate <=> Adenylyl sulfate. ATP + Sulfate <=> Diphosphate + Adenylyl sulfate (R00529, EC 2.7.7.4). Catalysed by sulfate adenylyltransferase subunit 1: AXW83_05155; sulfate adenylyltransferase subunit 2: AXW83_05160.
2) Adenylyl sulfate <=> 3'-Phosphoadenylyl sulfate. Reaction R00509. No gene is listed for this step.
3) 3'-Phosphoadenylyl sulfate <=> Sulfite. Thioredoxin + 3'-Phosphoadenylyl sulfate <=> Thioredoxin disulfide + Sulfite + Adenosine 3',5'-bisphosphate (R02021, EC 1.8.4.8). Catalysed by phosphoadenosine phosphosulfate reductase: AXW83_05165.
4) Sulfite <=> Hydrogen sulfide. Hydrogen sulfide + 3 NADP+ + 3 H2O <=> Sulfite + 3 NADPH + 3 H+ (R00858, EC 1.8.1.2). Catalysed by sulfite reductase (NADPH) flavoprotein alpha-component: AXW83_02215; sulfite reductase (NADPH) hemoprotein beta-component: AXW83_05135.

Nicotinate degradation, nicotinate => fumarate (module M00622, partly present)
1) Nicotinate <=> 6-Hydroxynicotinate. Nicotinate + H2O + 2 Ferricytochrome <=> 6-Hydroxynicotinate + 2 Ferrocytochrome + 2 H+ (R09473, EC 1.17.2.1). Catalysed by nicotinate dehydrogenase subunit A: AXW83_08760, AXW83_24155; nicotinate dehydrogenase subunit B: AXW83_08755, AXW83_24160.
2) 6-Hydroxynicotinate <=> 2,5-Dihydroxypyridine. Reaction R08764. No gene is listed for this step.
3) 2,5-Dihydroxypyridine <=> N-Formylmaleamic acid. Reaction R09125. No gene is listed for this step.
4) N-Formylmaleamic acid <=> Maleamate. Reaction R09126. No gene is listed for this step.
5) Maleamate <=> Maleic acid. Maleic acid + Ammonia <=> Maleamate + H2O (R03540, EC 3.5.1.107). Catalysed by maleamate amidohydrolase: AXW83_21105.
6) Maleic acid <=> Fumarate (R01087, EC 5.2.1.1). Catalysed by maleate isomerase: AXW83_14115, AXW83_21260.

Galacturonate degradation, bacteria, galacturonate => pyruvate + glyceraldehyde-3P (module M00631, partly present)
1) D-Galacturonate <=> D-Tagaturonate (R01983, EC 5.3.1.12). Catalysed by glucuronate isomerase: AXW83_14295.
2) D-Tagaturonate <=> D-Altronate. Reaction R02555. No gene is listed for this step.
3) D-Altronate <=> 2-Dehydro-3-deoxy-D-gluconate. Reaction R01540. No gene is listed for this step.
4) 2-Dehydro-3-deoxy-D-gluconate <=> 2-Dehydro-3-deoxy-6-phospho-D-gluconate. ATP + 2-Dehydro-3-deoxy-D-gluconate <=> ADP + 2-Dehydro-3-deoxy-6-phospho-D-gluconate (R01541, EC 2.7.1.45). Catalysed by 2-dehydro-3-deoxygluconokinase: AXW83_11855.
5) 2-Dehydro-3-deoxy-6-phospho-D-gluconate <=> Pyruvate + D-Glyceraldehyde 3-phosphate. Reaction R05605 (AXW83_26120), as in step 4 of module M00008.

Catechol ortho-cleavage, catechol => 3-oxoadipate (module M00568, partly present)
1) Catechol <=> cis,cis-Muconate. Reaction R00817. No gene is listed for this step.
2) cis,cis-Muconate <=> (S)-5-Oxo-2,5-dihydrofuran-2-acetate (R06989, EC 5.5.1.1). Catalysed by muconate cycloisomerase: AXW83_04905.
3) (S)-5-Oxo-2,5-dihydrofuran-2-acetate <=> 2-Oxo-2,3-dihydrofuran-5-acetate. Reaction R06990. No gene is listed for this step.
4) 2-Oxo-2,3-dihydrofuran-5-acetate <=> 3-Oxoadipate. 2-Oxo-2,3-dihydrofuran-5-acetate + H2O <=> 3-Oxoadipate (R02991, EC 3.1.1.24). Catalysed by 3-oxoadipate enol-lactonase: AXW83_08270, AXW83_24065.

Dimethylsulfoniopropionate (DMSP) degradation, demethylation pathway, DMSP => methanethiol (module M00990, partly present)
1) S,S-Dimethyl-beta-propiothetin <=> 3-(Methylthio)propanoate. Reaction R10333. No gene is listed for this step.
2) 3-(Methylthio)propanoate <=> 3-(Methylthio)propanoyl-CoA. ATP + 3-(Methylthio)propanoate + CoA <=> AMP + Diphosphate + 3-(Methylthio)propanoyl-CoA (R10820, EC 6.2.1.44). Catalysed by 3-(methylthio)propionyl---CoA ligase: AXW83_13990.
3) 3-(Methylthio)propanoyl-CoA <=> 3-(Methylthio)acryloyl-CoA. 3-(Methylthio)propanoyl-CoA + Acceptor <=> 3-(Methylthio)acryloyl-CoA + Reduced acceptor (R11130, EC 1.3.99.41). Catalysed by 3-(methylsulfanyl)propanoyl-CoA dehydrogenase: AXW83_00050, AXW83_01100.
4) 3-(Methylthio)acryloyl-CoA <=> Methanethiol + Acetaldehyde. Reaction R10936. No gene is listed for this step.

Further reactions
Crotonoyl-CoA <=> (S)-3-Hydroxybutanoyl-CoA. (S)-3-Hydroxybutanoyl-CoA <=> Crotonoyl-CoA + H2O (R03026, EC 4.2.1.17). Catalysed by enoyl-CoA hydratase: AXW83_20510; 3-hydroxyacyl-CoA dehydrogenase / enoyl-CoA hydratase / 3-hydroxybutyryl-CoA epimerase: AXW83_00060.
(S)-3-Hydroxybutanoyl-CoA <=> Acetoacetyl-CoA. (S)-3-Hydroxybutanoyl-CoA + NAD+ <=> Acetoacetyl-CoA + NADH + H+ (R01975, EC 1.1.1.35). Catalysed by 3-hydroxyacyl-CoA dehydrogenase / enoyl-CoA hydratase / 3-hydroxybutyryl-CoA epimerase: AXW83_00060; 3-hydroxyacyl-CoA dehydrogenase: AXW83_14365, AXW83_15290.
Catechol <=> 2-Hydroxymuconate semialdehyde. Catechol + Oxygen <=> 2-Hydroxymuconate semialdehyde (R00816, EC 1.13.11.2). Catalysed by catechol 2,3-dioxygenase: AXW83_20205.
2-Hydroxy-2,4-pentadienoate <=> 4-Hydroxy-2-oxopentanoate. 2-Hydroxy-2,4-pentadienoate + H2O <=> 4-Hydroxy-2-oxopentanoate (R02601, EC 4.2.1.80). Catalysed by 2-keto-4-pentenoate hydratase: AXW83_03490.
4-Methylcatechol <=> 2-Hydroxy-5-methyl-cis,cis-muconic semialdehyde. 4-Methylcatechol + Oxygen <=> 2-Hydroxy-5-methyl-cis,cis-muconic semialdehyde (R05295, EC 1.13.11.2). Catalysed by catechol 2,3-dioxygenase: AXW83_20205.
Oxaloacetate + Acetyl-CoA <=> Citrate. Citrate + CoA <=> Acetyl-CoA + H2O + Oxaloacetate (R00351, EC 2.3.3.1). Catalysed by citrate synthase: gltA (AXW83_07145).
Isocitrate <=> Oxalosuccinate. Isocitrate + NADP+ <=> Oxalosuccinate + NADPH + H+ (R01899, EC 1.1.1.42). Catalysed by isocitrate dehydrogenase: AXW83_09715.
Oxalosuccinate <=> 2-Oxoglutarate. Oxalosuccinate <=> 2-Oxoglutarate + CO2 (R00268, EC 1.1.1.42). Catalysed by isocitrate dehydrogenase: AXW83_09715.
2-Oxoglutarate <=> L-Glutamate. L-Glutamate + NADP+ + H2O <=> 2-Oxoglutarate + Ammonia + NADPH + H+ (R00248, EC 1.4.1.13). Catalysed by glutamate synthase (NADPH) large chain: AXW83_16510; glutamate synthase (NADPH) small chain: gltD (AXW83_16505).
5-Oxopentanoate <=> Glutarate. 5-Oxopentanoate + NAD+ + H2O <=> Glutarate + NADH + H+ (R02401, EC 1.2.1.20). Catalysed by succinate-semialdehyde dehydrogenase / glutarate-semialdehyde dehydrogenase: gabD (AXW83_02480), AXW83_04590, AXW83_15855, AXW83_23060.
Glutarate <=> Glutaryl-CoA. Glutarate + Succinyl-CoA <=> Glutaryl-CoA + Succinate (R13035, EC 2.8.3.-). Catalysed by glutaryl-CoA transferase: AXW83_25150.
Glutaryl-CoA <=> Crotonoyl-CoA. Glutaryl-CoA + Electron-transferring flavoprotein <=> Crotonoyl-CoA + Reduced electron-transferring flavoprotein + CO2 (R02488, EC 1.3.8.6). Catalysed by glutaryl-CoA dehydrogenase: AXW83_25155.
L-Lysine <=> D-Lysine (R00460, EC 5.1.1.10). Catalysed by amino-acid racemase: AXW83_10100.
